1262770.0 (lanl/friendlyNets): Starch and sucrose metabolism
Organism: Clostridium sp. CAG:1024
6 reactions and 5 genes.
The model file names no subsystems; reactions are grouped by the subsystem or pathway that their identifiers have in BiGG, VMH, KEGG or MetaCyc, so a group may be only a fragment of its pathway.

1. ATP:alpha-D-glucose-1-phosphate adenylyltransferase, EC 2.7.7.27
   ATP + Glucose-1-phosphate -> ADPglucose + PPi  (cytosol)
   Genes: CCX42699.1 and CCX42698.1

2. Maltose:phosphate 1-beta-D-glucosyltransferase, EC 2.4.1.8
   Phosphate + Maltose <-> beta-D-Glucose 1-phosphate + D-Glucose  (cytosol)
   Genes: CCX42170.1

3. Amylomaltase (maltotetraose), EC 2.4.1.25, 2.4.1.8, 3.2.1.20
   Maltose + Maltotetraose <-> D-Glucose + Maltopentaose  (cytosol)
   Genes: CCX41945.1 or CCX42245.1

4. Amylomaltase (maltopentaose), EC 2.4.1.25, 2.4.1.8, 3.2.1.20
   Maltose + Maltopentaose <-> Maltohexaose + D-Glucose  (cytosol)
   Genes: CCX41945.1 or CCX42245.1

5. Amylomaltase (maltotriose), EC 2.4.1.25, 2.4.1.8, 3.2.1.20
   Maltose + Amylotriose <-> D-Glucose + Maltotetraose  (cytosol)
   Genes: CCX41945.1 or CCX42245.1

6. alpha,alpha-Trehalose-6-phosphate phosphoglucohydrolase, EC 3.2.1.122, 3.2.1.93
   D-Glucose + D-glucose-6-phosphate -> Trehalose 6-phosphate + H2O  (cytosol)

Genes: CCX41945.1, CCX42245.1, CCX42699.1, CCX42698.1, CCX42170.1